ArabidopsisCoreModel (emilpaulitz/PCM): ADN salvage
Organism: Arabidopsis thaliana
3 reactions and 8 genes.
The model file names no subsystems; reactions are grouped by the subsystem or pathway that their identifiers have in BiGG, VMH, KEGG or MetaCyc, so a group may be only a fragment of its pathway.

1. ADN kinase, EC 2.7.1.20
   ATP + Adenosine => ADP + H+ + Adenosine 5-phosphate  (cytosol)
   Genes: ADK1 [AT3G09820] or ADK2 [AT5G03300]
   KEGG R00185

2. ADN nucleosidase, EC 3.2.2.7
   H2O + Adenosine => H+ + D-Ribose + Adenine  (cytosol)
   Genes: URH1 [AT2G36310]
   KEGG R01245

3. AD PRPP-transferase, EC 2.4.2.7
   Adenine + 5-Phosphoribosyl 1-pyrophosphate => Diphosphate + Adenosine 5-phosphate  (cytosol)
   Genes: APT4 [AT4G12440] or APT5 [AT5G11160] or APT3 [AT4G22570] or APT1 [AT1G27450] or APT2 [AT1G80050]
   KEGG R00190

Genes: ADK1, ADK2, URH1, APT4, APT5, APT3, APT1, APT2